Generated by homology with MetaCyc database (JunGeng/Microbiota-D3): Entner-Doudoroff pathway III (semi-phosphorylative)
Organism: Blautia hansenii DSM 20583
5 reactions and 8 genes.

reaction | equation | compartment | EC | gene rule | PMID
DEOXYGLUCONOKIN-RXN: 2-keto-3-deoxygluconate kinase;2-dehydro-3-deoxygluconokinase;2-keto-3-deoxy-gluconate kinase;2-dehydro-3-deoxy-D-gluconate kinase;2-dehydro-3-deoxygluconate kinase | 2-dehydro-3-deoxy-D-gluconate + ATP => 2-dehydro-3-deoxy-D-gluconate 6-phosphate + ADP + H+ | system | 2.7.1.178, 2.7.1.45 | CGC63_RS07440 [WP_004221764.1] or CGC63_RS05495 [WP_004222808.1] or CGC63_RS05500 [WP_009246721.1] | -
KDPGALDOL-RXN: 2-dehydro-3-deoxy-D-gluconate-6-phosphate aldolase;2-keto-3-deoxygluconate 6-phosphate aldolase;2-dehydro-3-deoxy-phosphogluconate aldolase;2-dehydro-3-deoxy-D-gluconate-6-phosphate D-glyceraldehyde-3-phosphate-lyase (pyruvate-forming) | 2-dehydro-3-deoxy-D-gluconate 6-phosphate => D-glyceraldehyde 3-phosphate + pyruvate | system | 4.1.2.55, 4.1.2.14 | CGC63_RS05490 [WP_004222811.1] | -
3PGAREARR-RXN: 2,3-bisphosphoglycerate-independent phosphoglycerate mutase;2,3-bisphosphoglycerate-dependent phosphoglycerate mutase;cofactor-independent phosphoglycerate mutase | 2-phospho-D-glycerate <=> 3-phospho-D-glycerate | system | 5.4.2.12 | CGC63_RS13520 [WP_003019385.1] or gpmI [WP_009246311.1] | -
2PGADEHYDRAT-RXN: enolase;phosphoglycerate enolase;phosphopyruvate hydratase | 2-phospho-D-glycerate <=> phosphoenolpyruvate + H2O | system | 4.2.1.11 | eno [WP_040351091.1] | -
PEPDEPHOS-RXN: pyruvate kinase | ADP + phosphoenolpyruvate + H+ => ATP + pyruvate | system | 2.7.1.40 | pyk [WP_009246703.1] | -